A KEGG organism pathway
Organism: Sphingobium sp. RSMS (Prokaryotes > Bacteria > Alphaproteobacteria > Sphingobium)
Genes are placed on KEGG's reference pathway by orthology. The organism may not use every step.
Only part of this genome's gene assignments is listed here. (part 3 of 5)

[Reaction sequence 43 (genes listed for only part of it)]
Step 7: (2S)-Methylsuccinyl-CoA <=> 2-Methylfumaryl-CoA. (2S)-Methylsuccinyl-CoA + Electron-transferring flavoprotein <=> 2-Methylfumaryl-CoA + Reduced electron-transferring flavoprotein (R09293, EC 1.3.8.12). Catalysed by (2S)-methylsuccinyl-CoA dehydrogenase: EGM87_02290.
Step 8: 2-Methylfumaryl-CoA <=> L-erythro-3-Methylmalyl-CoA. Reaction R05076.
Step 9: L-erythro-3-Methylmalyl-CoA <=> Propanoyl-CoA + Glyoxylate. Reaction R00934.
Step 10: Glyoxylate <=> L-Malyl-CoA. Reaction R00473.
Step 11: L-Malyl-CoA <=> (S)-Malate. Reaction R10612 (EGM87_10225), as in step 5 of reaction sequence 10.
Step 12: From the product of step 9: Propanoyl-CoA <=> (S)-Methylmalonyl-CoA. Reaction R01859 (EGM87_06060, EGM87_06080), as in step 1 of reaction sequence 30.
Step 13: (S)-Methylmalonyl-CoA <=> (R)-Methylmalonyl-CoA. Reaction R02765 (EGM87_05370, mce, EGM87_20150), as in step 2 of reaction sequence 30.
Step 14: (R)-Methylmalonyl-CoA <=> Succinyl-CoA. Reaction R00833 (scpA), as in step 3 of reaction sequence 30.

[Reaction sequence 44 (genes listed for only part of it)]
Step 1: Malonyl-[acyl-carrier protein] <=> Malonyl-[acp] methyl ester. Reaction R09543.
Step 2: Malonyl-[acp] methyl ester <=> 3-Ketoglutaryl-[acp] methyl ester. Malonyl-[acp] methyl ester + Malonyl-[acyl-carrier protein] <=> 3-Ketoglutaryl-[acp] methyl ester + CO2 + Acyl-carrier protein (R10115, EC 2.3.1.179). Catalysed by 3-oxoacyl-[acyl-carrier-protein] synthase II: fabF.
Step 3: 3-Ketoglutaryl-[acp] methyl ester <=> 3-Hydroxyglutaryl-[acp] methyl ester. 3-Ketoglutaryl-[acp] methyl ester + NADPH + H+ <=> 3-Hydroxyglutaryl-[acp] methyl ester + NADP+ (R10116, EC 1.1.1.100). Catalysed by 3-oxoacyl-[acyl-carrier protein] reductase: fabG, EGM87_04105, EGM87_05295, EGM87_05450, EGM87_18675, EGM87_20275.
Step 4: 3-Hydroxyglutaryl-[acp] methyl ester <=> Enoylglutaryl-[acp] methyl ester. 3-Hydroxyglutaryl-[acp] methyl ester <=> Enoylglutaryl-[acp] methyl ester + H2O (R10117, EC 4.2.1.59). Catalysed by 3-hydroxyacyl-[acyl-carrier-protein] dehydratase: fabZ.
Step 5: Enoylglutaryl-[acp] methyl ester <=> Glutaryl-[acp] methyl ester. Enoylglutaryl-[acp] methyl ester + NADPH + H+ <=> Glutaryl-[acp] methyl ester + NADP+ (R10118, EC 1.3.1.10). Catalysed by enoyl-[acyl-carrier protein] reductase I: fabI.
Step 6: Glutaryl-[acp] methyl ester <=> 3-Ketopimeloyl-[acp] methyl ester. Glutaryl-[acp] methyl ester + Malonyl-[acyl-carrier protein] <=> 3-Ketopimeloyl-[acp] methyl ester + CO2 + Acyl-carrier protein (R10119, EC 2.3.1.179). Catalysed by 3-oxoacyl-[acyl-carrier-protein] synthase II: fabF.
Step 7: 3-Ketopimeloyl-[acp] methyl ester <=> 3-Hydroxypimeloyl-[acp] methyl ester. 3-Ketopimeloyl-[acp] methyl ester + NADPH + H+ <=> 3-Hydroxypimeloyl-[acp] methyl ester + NADP+ (R10120, EC 1.1.1.100). Catalysed by 3-oxoacyl-[acyl-carrier protein] reductase: fabG, EGM87_04105, EGM87_05295, EGM87_05450, EGM87_18675, EGM87_20275.
Step 8: 3-Hydroxypimeloyl-[acp] methyl ester <=> Enoylpimeloyl-[acp] methyl ester. 3-Hydroxypimeloyl-[acp] methyl ester <=> Enoylpimeloyl-[acp] methyl ester + H2O (R10121, EC 4.2.1.59). Catalysed by 3-hydroxyacyl-[acyl-carrier-protein] dehydratase: fabZ.
Step 9: Enoylpimeloyl-[acp] methyl ester <=> Pimeloyl-[acyl-carrier protein] methyl ester. Enoylpimeloyl-[acp] methyl ester + NADPH + H+ <=> Pimeloyl-[acyl-carrier protein] methyl ester + NADP+ (R10122, EC 1.3.1.10). Catalysed by enoyl-[acyl-carrier protein] reductase I: fabI.
Step 10: Pimeloyl-[acyl-carrier protein] methyl ester <=> Pimeloyl-[acyl-carrier protein]. Reaction R09725.

[Reaction sequence 45 (genes listed for only part of it)]
Step 1: Uroporphyrinogen III <=> Precorrin 2. 2 S-Adenosyl-L-methionine + Uroporphyrinogen III <=> 2 S-Adenosyl-L-homocysteine + Precorrin 2 (R03194, EC 2.1.1.107). Catalysed by uroporphyrin-III C-methyltransferase: cobA (EGM87_02250), cobA (EGM87_11085).
Step 2: Precorrin 2 <=> Precorrin 3A. S-Adenosyl-L-methionine + Precorrin 2 <=> S-Adenosyl-L-homocysteine + Precorrin 3A + H+ (R03948, EC 2.1.1.130). Catalysed by precorrin-2/cobalt-factor-2 C20-methyltransferase: cobI (EGM87_19615).
Step 3: Precorrin 3A <=> Precorrin 3B. Reaction R05217.
Step 4: Precorrin 3B <=> Precorrin 4. S-Adenosyl-L-methionine + Precorrin 3B <=> S-Adenosyl-L-homocysteine + Precorrin 4 (R05180, EC 2.1.1.131). Catalysed by precorrin-3B C17-methyltransferase / cobalt-factor III methyltransferase: cobJ (EGM87_19610).
Step 5: Precorrin 4 <=> Precorrin 5. S-Adenosyl-L-methionine + Precorrin 4 <=> S-Adenosyl-L-homocysteine + Precorrin 5 (R05181, EC 2.1.1.133). Catalysed by precorrin-4/cobalt-precorrin-4 C11-methyltransferase: cobM (EGM87_19590).
Step 6: Precorrin 5 <=> Precorrin 6X. Precorrin 6X + Acetate + S-Adenosyl-L-homocysteine <=> Precorrin 5 + S-Adenosyl-L-methionine + H2O (R05219, EC 2.1.1.152). Catalysed by precorrin-6A synthase: cobF (EGM87_19580).
Step 7: Precorrin 6X <=> Precorrin 6Y. Reaction R05150.
Step 8: Precorrin 6Y <=> Precorrin 8X. 2 S-Adenosyl-L-methionine + Precorrin 6Y <=> 2 S-Adenosyl-L-homocysteine + Precorrin 8X + CO2 (R05149, EC 2.1.1.132). Catalysed by precorrin-6B C5,15-methyltransferase / cobalt-precorrin-6B C5,C15-methyltransferase: cbiE (EGM87_19600).
Step 9: Precorrin 8X <=> Hydrogenobyrinate (R05177, EC 5.4.99.61). Catalysed by precorrin-8X/cobalt-precorrin-8 methylmutase: EGM87_19620.
Step 10: Hydrogenobyrinate <=> Hydrogenobyrinate a,c diamide. Reaction R05224.
Step 11: Hydrogenobyrinate a,c diamide <=> Cob(II)yrinate a,c diamide. Hydrogenobyrinate a,c diamide + Cobalt ion + ATP + H2O <=> Cob(II)yrinate a,c diamide + Orthophosphate + ADP + H+ (R05227, EC 6.6.1.2). Catalysed by cobaltochelatase CobN: cobN (EGM87_19640); cobaltochelatase CobS: cobS (EGM87_15105); cobaltochelatase CobT: cobT (EGM87_15120).

[Reaction sequence 46 (genes listed for only part of it)]
Step 1: L-Glutamate <=> L-Glutamyl-tRNA(Glu). tRNA(Glu) + L-Glutamate + ATP <=> L-Glutamyl-tRNA(Glu) + Diphosphate + AMP (R05578, EC 6.1.1.17). Catalysed by glutamyl-tRNA synthetase: gltX (EGM87_01680), gltX (EGM87_15230).
Step 2: L-Glutamyl-tRNA(Glu) <=> (S)-4-Amino-5-oxopentanoate. Reaction R04109.
Step 3: (S)-4-Amino-5-oxopentanoate <=> 5-Aminolevulinate. Reaction R02272.
Step 4: 5-Aminolevulinate <=> Porphobilinogen. 2 5-Aminolevulinate <=> Porphobilinogen + 2 H2O (R00036, EC 4.2.1.24). Catalysed by porphobilinogen synthase: hemB (EGM87_07645).
Step 5: Porphobilinogen <=> Hydroxymethylbilane. 4 Porphobilinogen + H2O <=> Hydroxymethylbilane + 4 Ammonia (R00084, EC 2.5.1.61). Catalysed by hydroxymethylbilane synthase: hemC (EGM87_15250).
Step 6: Hydroxymethylbilane <=> Uroporphyrinogen III. Reaction R03165.
Step 7: Uroporphyrinogen III <=> Coproporphyrinogen III. Uroporphyrinogen III <=> Coproporphyrinogen III + 4 CO2 (R03197, EC 4.1.1.37). Catalysed by uroporphyrinogen decarboxylase: hemE (EGM87_14410).
Step 8: Coproporphyrinogen III <=> Protoporphyrinogen IX. Coproporphyrinogen III + Oxygen <=> Protoporphyrinogen IX + 2 CO2 + 2 H2O (R03220, EC 1.3.3.3). Catalysed by coproporphyrinogen III oxidase: hemF (EGM87_12125). Alternatively: Coproporphyrinogen III + 2 S-Adenosyl-L-methionine <=> Protoporphyrinogen IX + 2 CO2 + 2 L-Methionine + 2 5'-Deoxyadenosine (R06895, EC 1.3.98.3). Catalysed by oxygen-independent coproporphyrinogen III oxidase: hemN (EGM87_18605).
Step 9: Protoporphyrinogen IX <=> Protoporphyrin. Reaction R03222 or R09489 or R12605.
Step 10: Protoporphyrin <=> Heme. Protoporphyrin + Fe2+ <=> Heme + 2 H+ (R00310, EC 4.98.1.1). Catalysed by protoporphyrin/coproporphyrin ferrochelatase: hemH (EGM87_00255).

[Reaction sequence 47 (genes listed for only part of it)]
Step 1: GTP <=> Formamidopyrimidine nucleoside triphosphate. GTP + H2O <=> Formamidopyrimidine nucleoside triphosphate (R00428, EC 3.5.4.16). Catalysed by GTP cyclohydrolase IA: folE (EGM87_07560).
Step 2: Formamidopyrimidine nucleoside triphosphate <=> 2,5-Diaminopyrimidine nucleoside triphosphate. Formamidopyrimidine nucleoside triphosphate + H2O <=> 2,5-Diaminopyrimidine nucleoside triphosphate + Formate (R05046, EC 3.5.4.16). Catalysed by GTP cyclohydrolase IA: folE.
Step 3: 2,5-Diaminopyrimidine nucleoside triphosphate <=> 2,5-Diamino-6-(5'-triphosphoryl-3',4'-trihydroxy-2'-oxopentyl)-amino-4-oxopyrimidine (R05048, EC 3.5.4.16). Catalysed by GTP cyclohydrolase IA: folE.
Step 4: 2,5-Diamino-6-(5'-triphosphoryl-3',4'-trihydroxy-2'-oxopentyl)-amino-4-oxopyrimidine <=> 7,8-Dihydroneopterin 3'-triphosphate. 7,8-Dihydroneopterin 3'-triphosphate + H2O <=> 2,5-Diamino-6-(5'-triphosphoryl-3',4'-trihydroxy-2'-oxopentyl)-amino-4-oxopyrimidine (R04639, EC 3.5.4.16). Catalysed by GTP cyclohydrolase IA: folE.
Step 5: 7,8-Dihydroneopterin 3'-triphosphate <=> 6-Carboxy-5,6,7,8-tetrahydropterin. Reaction R09959.
Step 6: 6-Carboxy-5,6,7,8-tetrahydropterin <=> 7-Carboxy-7-carbaguanine. 6-Carboxy-5,6,7,8-tetrahydropterin <=> 7-Carboxy-7-carbaguanine + Ammonia (R10002, EC 4.3.99.3). Catalysed by 7-carboxy-7-deazaguanine synthase: queE (EGM87_12155).
Step 7: 7-Carboxy-7-carbaguanine <=> 7-Cyano-7-carbaguanine. 2 ATP + Ammonia + 7-Carboxy-7-carbaguanine <=> 2 AMP + 2 Diphosphate + 7-Cyano-7-carbaguanine (R09978, EC 6.3.4.20). Catalysed by 7-cyano-7-deazaguanine synthase: queC (EGM87_12160).
Step 8: 7-Cyano-7-carbaguanine <=> 7-Aminomethyl-7-carbaguanine. 7-Aminomethyl-7-carbaguanine + 2 NADP+ <=> 7-Cyano-7-carbaguanine + 2 NADPH + 2 H+ (R07605, EC 1.7.1.13). Catalysed by 7-cyano-7-deazaguanine reductase: queF (EGM87_16980).

[Reaction sequence 48]
Step 1: 5-Amino-6-(1-D-ribitylamino)uracil <=> 5-Amino-5-(4-hydroxybenzyl)-6-(D-ribitylimino)-5,6-dihydrouracil. 5-Amino-6-(1-D-ribitylamino)uracil + L-Tyrosine + S-Adenosyl-L-methionine <=> 5-Amino-5-(4-hydroxybenzyl)-6-(D-ribitylimino)-5,6-dihydrouracil + Iminoglycine + L-Methionine + 5'-Deoxyadenosine (R12161, EC 2.5.1.147). Catalysed by FO synthase: cofH (EGM87_04120), cofH (EGM87_05495).
Step 2: 5-Amino-5-(4-hydroxybenzyl)-6-(D-ribitylimino)-5,6-dihydrouracil <=> 7,8-Didemethyl-8-hydroxy-5-deazariboflavin. 5-Amino-5-(4-hydroxybenzyl)-6-(D-ribitylimino)-5,6-dihydrouracil + S-Adenosyl-L-methionine <=> 7,8-Didemethyl-8-hydroxy-5-deazariboflavin + Ammonia + L-Methionine + 5'-Deoxyadenosine (R12162, EC 4.3.1.32). Catalysed by FO synthase: cofH.
Step 3: New starting compound: (2S)-2-Phospholactate <=> (2S)-Lactyl-2-diphospho-5'-guanosine. (2S)-2-Phospholactate + GTP <=> (2S)-Lactyl-2-diphospho-5'-guanosine + Diphosphate (R09397, EC 2.7.7.68). Catalysed by 2-phospho-L-lactate/phosphoenolpyruvate guanylyltransferase: cofC (EGM87_14310).
Step 4: (2S)-Lactyl-2-diphospho-5'-guanosine + 7,8-Didemethyl-8-hydroxy-5-deazariboflavin <=> Coenzyme F420-0. 7,8-Didemethyl-8-hydroxy-5-deazariboflavin + (2S)-Lactyl-2-diphospho-5'-guanosine <=> Coenzyme F420-0 + GMP (R09398, EC 2.7.8.28). Catalysed by LPPG:FO 2-phospho-L-lactate transferase: cofD (EGM87_14305).
Step 5: Coenzyme F420-0 <=> Coenzyme F420-1. Coenzyme F420-0 + GTP + L-Glutamate <=> Coenzyme F420-1 + GDP + Orthophosphate (R09399, EC 6.3.2.31). Catalysed by coenzyme F420-0:L-glutamate ligase / coenzyme F420-1:gamma-L-glutamate ligase: cofE (EGM87_14300).
Step 6: Coenzyme F420-1 <=> Coenzyme F420. Coenzyme F420-1 + GTP + L-Glutamate <=> Coenzyme F420 + GDP + Orthophosphate (R09400, EC 6.3.2.34). Catalysed by coenzyme F420-0:L-glutamate ligase / coenzyme F420-1:gamma-L-glutamate ligase: cofE.

[Reaction sequence 49 (genes listed for only part of it)]
Step 1: AMP <=> IMP. Reaction R00181.
Step 2: IMP <=> Inosine. IMP + H2O <=> Inosine + Orthophosphate (R01126, EC 3.1.3.5). Catalysed by 5'/3'-nucleotidase: surE (EGM87_08495).
Step 3: From the substrate of step 1: AMP <=> Adenosine. AMP + H2O <=> Adenosine + Orthophosphate (R00183, EC 3.1.3.5). Catalysed by 5'/3'-nucleotidase: surE.
Step 4: Adenosine <=> Inosine. Adenosine + H2O <=> Inosine + Ammonia (R01560, EC 3.5.4.4). Catalysed by purine-nucleoside/S-methyl-5'-thioadenosine phosphorylase / adenosine deaminase: pgeF (EGM87_14970).
Step 5: Inosine <=> Hypoxanthine. Inosine + Orthophosphate <=> Hypoxanthine + alpha-D-Ribose 1-phosphate (R01863, EC 2.4.2.1). Catalysed by purine-nucleoside/S-methyl-5'-thioadenosine phosphorylase / adenosine deaminase: pgeF.
Step 6: Hypoxanthine <=> Xanthine. Hypoxanthine + NAD+ + H2O <=> Xanthine + NADH + H+ (R01768, EC 1.17.1.4). Catalysed by xanthine dehydrogenase YagS FAD-binding subunit: EGM87_13075; xanthine dehydrogenase YagT iron-sulfur-binding subunit: paoA (EGM87_13080).
Step 7: Xanthine <=> Urate. Xanthine + NAD+ + H2O <=> Urate + NADH + H+ (R02103, EC 1.17.1.4). Catalysed by xanthine dehydrogenase YagS FAD-binding subunit: EGM87_13075; xanthine dehydrogenase YagT iron-sulfur-binding subunit: paoA.

[Reaction sequence 50]
Step 1: L-Tyrosine <=> 3-(4-Hydroxyphenyl)pyruvate. L-Tyrosine + 2-Oxoglutarate <=> 3-(4-Hydroxyphenyl)pyruvate + L-Glutamate (R00734, EC 2.6.1.1). Catalysed by aspartate aminotransferase: EGM87_18125.
Step 2: 3-(4-Hydroxyphenyl)pyruvate <=> Homogentisate. 3-(4-Hydroxyphenyl)pyruvate + Oxygen <=> Homogentisate + CO2 (R02521, EC 1.13.11.27). Catalysed by 4-hydroxyphenylpyruvate dioxygenase: hppD (EGM87_18340).
Step 3: Homogentisate <=> 4-Maleylacetoacetate. Homogentisate + Oxygen <=> 4-Maleylacetoacetate (R02519, EC 1.13.11.5). Catalysed by homogentisate 1,2-dioxygenase: hmgA (EGM87_21620).
Step 4: 4-Maleylacetoacetate <=> 4-Fumarylacetoacetate (R03181, EC 5.2.1.2). Catalysed by maleylacetoacetate isomerase: maiA (EGM87_21610).
Step 5: 4-Fumarylacetoacetate <=> Acetoacetate + Fumarate. Acetoacetate + Fumarate <=> 4-Fumarylacetoacetate + H2O (R01364, EC 3.7.1.2). Catalysed by fumarylacetoacetase: fahA (EGM87_21615).

[Reaction sequence 51 (genes listed for only part of it)]
Step 1: Ammonia <=> L-Glutamine. ATP + L-Glutamate + Ammonia <=> ADP + Orthophosphate + L-Glutamine (R00253, EC 6.3.1.2). Catalysed by glutamine synthetase: glnA (EGM87_07280).
Step 2: L-Glutamine <=> Carbamoyl phosphate. 2 ATP + L-Glutamine + HCO3- + H2O <=> 2 ADP + Orthophosphate + L-Glutamate + Carbamoyl phosphate (R00575, EC 6.3.5.5). Catalysed by carbamoyl-phosphate synthase large subunit: carB (EGM87_03755), EGM87_13670; carbamoyl-phosphate synthase small subunit: carA (EGM87_03740).
Step 3: Carbamoyl phosphate <=> L-Citrulline. Reaction R01398 (argF), as in step 1 of reaction sequence 34.
Step 4: L-Citrulline <=> N-(L-Arginino)succinate. Reaction R01954 (EGM87_16635), as in step 2 of reaction sequence 34.
Step 5: N-(L-Arginino)succinate <=> L-Arginine. Reaction R01086 (argH), as in step 3 of reaction sequence 34.
Step 6: L-Arginine <=> CO2 + Ammonia. Reaction R13308.

[Reaction sequence 52 (genes listed for only part of it)]
Step 1: Oxaloacetate + Propanoyl-CoA <=> 2-Methylcitrate. Reaction R00931.
Step 2: 2-Methylcitrate <=> 2-Methyl-trans-aconitate. Reaction R11263.
Step 3: 2-Methyl-trans-aconitate <=> (Z)-But-2-ene-1,2,3-tricarboxylate. Reaction R11264.
Step 4: (Z)-But-2-ene-1,2,3-tricarboxylate <=> (2S,3R)-3-Hydroxybutane-1,2,3-tricarboxylate. (2S,3R)-3-Hydroxybutane-1,2,3-tricarboxylate <=> (Z)-But-2-ene-1,2,3-tricarboxylate + H2O (R04425, EC 4.2.1.99). Catalysed by aconitate hydratase A / 2-methylisocitrate dehydratase: acnA.
Step 5: (2S,3R)-3-Hydroxybutane-1,2,3-tricarboxylate <=> Succinate. (2S,3R)-3-Hydroxybutane-1,2,3-tricarboxylate <=> Pyruvate + Succinate (R00409, EC 4.1.3.30). Catalysed by isocitrate/methylisocitrate lyase: EGM87_10960.
Step 6: Succinate <=> Fumarate. Reaction R02164 (sdhA, sdhC, sdhD), as in step 5 of reaction sequence 15.
Step 7: Fumarate <=> (S)-Malate. Reaction R01082 (EGM87_12880, fumC), as in step 6 of reaction sequence 15.
Step 8: (S)-Malate <=> Oxaloacetate. Reaction R00342 (mdh), as in step 6 of reaction sequence 10.

[Reaction sequence 53 (genes listed for only part of it)]
Step 1: ADP <=> dADP. Reaction R02017.
Step 2: dADP <=> dATP. ATP + dADP <=> ADP + dATP (R01137, EC 2.7.4.6). Catalysed by nucleoside-diphosphate kinase: ndk.
Step 3: New starting compound: GDP <=> dGDP. Reaction R02019.
Step 4: dGDP <=> dGTP. ATP + dGDP <=> ADP + dGTP (R01857, EC 2.7.4.6). Catalysed by nucleoside-diphosphate kinase: ndk.
Step 5: New starting compound: CDP <=> dCDP. Reaction R02024.
Step 6: dCDP <=> dCTP. ATP + dCDP <=> ADP + dCTP (R02326, EC 2.7.4.6). Catalysed by nucleoside-diphosphate kinase: ndk.
Step 7: New starting compound: UDP <=> dUDP. Reaction R02018.
Step 8: dUDP <=> dUTP. Reaction R02331 (ndk), as in step 2 of reaction sequence 19.

[Reaction sequence 54 (genes listed for only part of it)]
Step 1: Acetyl-CoA <=> Malonyl-CoA. ATP + Acetyl-CoA + HCO3- <=> ADP + Orthophosphate + Malonyl-CoA (R00742, EC 6.4.1.2). Catalysed by acetyl-CoA carboxylase, biotin carboxylase subunit: accC (EGM87_16660); acetyl-CoA carboxylase carboxyl transferase subunit beta: accD (EGM87_04415); acetyl-CoA carboxylase biotin carboxyl carrier protein: accB (EGM87_16665).
Step 2: Malonyl-CoA <=> Malonyl-[acyl-carrier protein]. Malonyl-CoA + Acyl-carrier protein <=> CoA + Malonyl-[acyl-carrier protein] (R01626, EC 2.3.1.39). Catalysed by [acyl-carrier-protein] S-malonyltransferase: fabD (EGM87_02370).
Step 3: From the substrate of step 1: Acetyl-CoA <=> Acetyl-[acyl-carrier protein]. Reaction R01624.
Step 4: Acetyl-[acyl-carrier protein] + Malonyl-[acyl-carrier protein] <=> Acetoacetyl-[acp]. Reaction R04355 (fabF), as in step 1 of reaction sequence 1.
* Alternative to steps 3-4: Acetyl-CoA + Malonyl-[acyl-carrier protein] <=> Acetoacetyl-[acp]. Acetyl-CoA + Malonyl-[acyl-carrier protein] <=> Acetoacetyl-[acp] + CoA + CO2 (R10707, EC 2.3.1.180). Catalysed by 3-oxoacyl-[acyl-carrier-protein] synthase III: EGM87_16350.

[Reaction sequence 55 (genes listed for only part of it)]
Step 1: IMP <=> Xanthosine 5'-phosphate. IMP + NAD+ + H2O <=> Xanthosine 5'-phosphate + NADH + H+ (R01130, EC 1.1.1.205). Catalysed by IMP dehydrogenase: guaB (EGM87_00895).
Step 2: Xanthosine 5'-phosphate <=> GMP. Reaction R01230 or R01231.
Step 3: GMP <=> GDP. ATP + GMP <=> ADP + GDP (R00332, EC 2.7.4.8). Catalysed by guanylate kinase: gmk (EGM87_02010).
Step 4: GDP <=> GTP. ATP + GDP <=> ADP + GTP (R00330, EC 2.7.4.6). Catalysed by nucleoside-diphosphate kinase: ndk.

[Reaction sequence 56 (genes listed for only part of it)]
Step 1: UMP <=> UDP. ATP + UMP <=> ADP + UDP (R00158, EC 2.7.4.22). Catalysed by uridylate kinase: pyrH (EGM87_01465).
Step 2: UDP <=> UTP. ATP + UDP <=> ADP + UTP (R00156, EC 2.7.4.6). Catalysed by nucleoside-diphosphate kinase: ndk.
Step 3: UTP <=> CTP. Reaction R00571 or R00573.
Step 4: CTP <=> CDP. ATP + CDP <=> ADP + CTP (R00570, EC 2.7.4.6). Catalysed by nucleoside-diphosphate kinase: ndk.

[Reaction sequence 57 (genes listed for only part of it)]
Step 1: D-Glucuronate <=> D-Fructuronate (R01482, EC 5.3.1.12). Catalysed by glucuronate isomerase: uxaC (EGM87_19315).
Step 2: D-Fructuronate <=> D-Mannonate. Reaction R02454.
Step 3: D-Mannonate <=> 2-Dehydro-3-deoxy-D-gluconate. Reaction R05606.
Step 4: 2-Dehydro-3-deoxy-D-gluconate <=> 2-Dehydro-3-deoxy-6-phospho-D-gluconate. ATP + 2-Dehydro-3-deoxy-D-gluconate <=> ADP + 2-Dehydro-3-deoxy-6-phospho-D-gluconate (R01541, EC 2.7.1.45). Catalysed by 2-dehydro-3-deoxygluconokinase: EGM87_07720.
Step 5: 2-Dehydro-3-deoxy-6-phospho-D-gluconate <=> Pyruvate + D-Glyceraldehyde 3-phosphate. Reaction R05605 (eda), as in step 4 of reaction sequence 23.

[Reaction sequence 58 (genes listed for only part of it)]
Step 1: Tetrahydrofolate <=> 5,10-Methylenetetrahydrofolate. 5,10-Methylenetetrahydrofolate + Glycine + H2O <=> Tetrahydrofolate + L-Serine (R00945, EC 2.1.2.1). Catalysed by glycine hydroxymethyltransferase: EGM87_04195.
Step 2: 5,10-Methylenetetrahydrofolate <=> 5,10-Methenyltetrahydrofolate. 5,10-Methylenetetrahydrofolate + NADP+ <=> 5,10-Methenyltetrahydrofolate + NADPH (R01220, EC 1.5.1.5). Catalysed by methylenetetrahydrofolate dehydrogenase (NADP+) / methenyltetrahydrofolate cyclohydrolase: folD (EGM87_16920).
Step 3: 5,10-Methenyltetrahydrofolate <=> 10-Formyltetrahydrofolate. 5,10-Methenyltetrahydrofolate + H2O <=> 10-Formyltetrahydrofolate + H+ (R01655, EC 3.5.4.9). Catalysed by methylenetetrahydrofolate dehydrogenase (NADP+) / methenyltetrahydrofolate cyclohydrolase: folD.
Step 4: 10-Formyltetrahydrofolate <=> Tetrahydrofolate. Reaction R00943.

[Reaction sequence 59 (genes listed for only part of it)]
Step 1: L-Valine <=> 3-Methyl-2-oxobutanoic acid. Reaction R01214 (EGM87_13180), as in step 5 of reaction sequence 3.
Step 2: 3-Methyl-2-oxobutanoic acid <=> 2-Dehydropantoate. 5,10-Methylenetetrahydrofolate + 3-Methyl-2-oxobutanoic acid + H2O <=> Tetrahydrofolate + 2-Dehydropantoate (R01226, EC 2.1.2.11). Catalysed by 3-methyl-2-oxobutanoate hydroxymethyltransferase: panB (EGM87_01115).
Step 3: 2-Dehydropantoate <=> (R)-Pantoate. Reaction R02472.
Step 4: New starting compound: L-Aspartate <=> beta-Alanine. Reaction R00489.
Step 5: (R)-Pantoate + beta-Alanine <=> Pantothenate. ATP + (R)-Pantoate + beta-Alanine <=> AMP + Diphosphate + Pantothenate (R02473, EC 6.3.2.1). Catalysed by pantoate--beta-alanine ligase: panC (EGM87_14400).

[Reaction sequence 60]
Step 1: Phosphoenolpyruvate <=> Oxaloacetate. Orthophosphate + Oxaloacetate <=> H2O + Phosphoenolpyruvate + CO2 (R00345, EC 4.1.1.31). Catalysed by phosphoenolpyruvate carboxylase: ppc (EGM87_13045).
Step 2: Oxaloacetate <=> L-Aspartate. L-Aspartate + 2-Oxoglutarate <=> Oxaloacetate + L-Glutamate (R00355, EC 2.6.1.1). Catalysed by aspartate aminotransferase: EGM87_18125.
Step 3: L-Aspartate <=> Oxaloacetate. Reaction R00355 (EGM87_18125), as in step 2 of reaction sequence 60.
Step 4: Oxaloacetate <=> Phosphoenolpyruvate. Reaction R00341 (EGM87_09535), as in step 1 of reaction sequence 7.

[Reaction sequence 61 (genes listed for only part of it)]
Step 1: Pyruvate <=> (R)-2-Methylmalate. Reaction R07399.
Step 2: (R)-2-Methylmalate <=> 2-Methylmaleate. (R)-2-Methylmalate <=> 2-Methylmaleate + H2O (R03896, EC 4.2.1.35). Catalysed by 3-isopropylmalate/(R)-2-methylmalate dehydratase large subunit: leuC; 3-isopropylmalate/(R)-2-methylmalate dehydratase small subunit: leuD.
Step 3: 2-Methylmaleate <=> D-erythro-3-Methylmalate. 2-Methylmaleate + H2O <=> D-erythro-3-Methylmalate (R03898, EC 4.2.1.35). Catalysed by 3-isopropylmalate/(R)-2-methylmalate dehydratase large subunit: leuC; 3-isopropylmalate/(R)-2-methylmalate dehydratase small subunit: leuD.
Step 4: D-erythro-3-Methylmalate <=> 2-Oxobutanoate. 2-Oxobutanoate + CO2 + NADH + H+ <=> D-erythro-3-Methylmalate + NAD+ (R00994, EC 1.1.1.85). Catalysed by 3-isopropylmalate dehydrogenase: leuB.

[Reaction sequence 62 (genes listed for only part of it)]
Step 1: GMP <=> Guanosine. GMP + H2O <=> Guanosine + Orthophosphate (R01227, EC 3.1.3.5). Catalysed by 5'/3'-nucleotidase: surE.
Step 2: Guanosine <=> Guanine. Guanosine + Orthophosphate <=> Guanine + alpha-D-Ribose 1-phosphate (R02147, EC 2.4.2.1). Catalysed by purine-nucleoside/S-methyl-5'-thioadenosine phosphorylase / adenosine deaminase: pgeF.
Step 3: Guanine <=> Xanthine. Reaction R01676.
Step 4: Xanthine <=> Urate. Reaction R02103 (EGM87_13075, paoA), as in step 7 of reaction sequence 49.

[Reaction sequence 63 (genes listed for only part of it)]
Step 1: Glycine + NAD+ <=> ADP-5-ethyl-4-methylthiazole-2-carboxylate. Reaction R12026.
Step 2: ADP-5-ethyl-4-methylthiazole-2-carboxylate <=> 2-(2-Carboxy-4-methylthiazol-5-yl)ethyl phosphate. Reaction R10711.
Step 3: New starting compound: Aminoimidazole ribotide <=> 4-Amino-2-methyl-5-(phosphooxymethyl)pyrimidine. Aminoimidazole ribotide + S-Adenosyl-L-methionine <=> 4-Amino-2-methyl-5-(phosphooxymethyl)pyrimidine + 5'-Deoxyadenosine + L-Methionine + Formate + CO (R03472, EC 4.1.99.17). Catalysed by phosphomethylpyrimidine synthase: thiC (EGM87_13100).
Step 4: 4-Amino-2-methyl-5-(phosphooxymethyl)pyrimidine <=> 4-Amino-5-hydroxymethyl-2-methylpyrimidine diphosphate. ATP + 4-Amino-2-methyl-5-(phosphooxymethyl)pyrimidine <=> ADP + 4-Amino-5-hydroxymethyl-2-methylpyrimidine diphosphate (R04509, EC 2.7.4.7). Catalysed by hydroxymethylpyrimidine/phosphomethylpyrimidine kinase: thiD (EGM87_00355).
Step 5: 4-Amino-5-hydroxymethyl-2-methylpyrimidine diphosphate + 2-(2-Carboxy-4-methylthiazol-5-yl)ethyl phosphate <=> Thiamin monophosphate. Reaction R10712.
Step 6: Thiamin monophosphate <=> Thiamin diphosphate. ATP + Thiamin monophosphate <=> ADP + Thiamin diphosphate (R00617, EC 2.7.4.16). Catalysed by thiamine-monophosphate kinase: thiL (EGM87_15420).

[Reaction sequence 64 (genes listed for only part of it)]
Step 1: 3-Phospho-D-glycerate <=> 3-Phosphonooxypyruvate. 3-Phospho-D-glycerate + NAD+ <=> 3-Phosphonooxypyruvate + NADH + H+ (R01513, EC 1.1.1.95). Catalysed by D-3-phosphoglycerate dehydrogenase / 2-oxoglutarate reductase: serA (EGM87_15590).
Step 2: 3-Phosphonooxypyruvate <=> O-Phospho-L-serine. Reaction R04173.
Step 3: O-Phospho-L-serine <=> L-Serine. O-Phospho-L-serine + H2O <=> L-Serine + Orthophosphate (R00582, EC 3.1.3.3). Catalysed by phosphoserine phosphatase: serB (EGM87_03895).

[Reaction sequence 65 (genes listed for only part of it)]
Step 1: L-Methionine <=> S-Adenosyl-L-methionine. Orthophosphate + Diphosphate + S-Adenosyl-L-methionine <=> ATP + L-Methionine + H2O (R00177, EC 2.5.1.6). Catalysed by S-adenosylmethionine synthetase: metK (EGM87_08780).
Step 2: S-Adenosyl-L-methionine <=> S-Adenosyl-L-homocysteine. Reaction R04858.
Step 3: S-Adenosyl-L-homocysteine <=> L-Homocysteine. S-Adenosyl-L-homocysteine + H2O <=> Adenosine + L-Homocysteine (R00192, EC 3.13.2.1). Catalysed by adenosylhomocysteinase: ahcY (EGM87_05955).
Step 4: L-Serine + L-Homocysteine <=> L-Cystathionine. Reaction R01290.

[Reaction sequence 66 (genes listed for only part of it)]
Step 1: D-Ribulose 5-phosphate <=> D-Arabinose 5-phosphate. Reaction R01530.
Step 2: D-Arabinose 5-phosphate <=> 3-Deoxy-D-manno-octulosonate 8-phosphate. 3-Deoxy-D-manno-octulosonate 8-phosphate + Orthophosphate <=> Phosphoenolpyruvate + D-Arabinose 5-phosphate + H2O (R03254, EC 2.5.1.55). Catalysed by 2-dehydro-3-deoxyphosphooctonate aldolase (KDO 8-P synthase): kdsA (EGM87_13130).
Step 3: 3-Deoxy-D-manno-octulosonate 8-phosphate <=> 3-Deoxy-D-manno-octulosonate. Reaction R03350.
Step 4: 3-Deoxy-D-manno-octulosonate <=> CMP-3-deoxy-D-manno-octulosonate. CTP + 3-Deoxy-D-manno-octulosonate <=> Diphosphate + CMP-3-deoxy-D-manno-octulosonate (R03351, EC 2.7.7.38). Catalysed by 3-deoxy-manno-octulosonate cytidylyltransferase (CMP-KDO synthetase): kdsB (EGM87_16535).

[Reaction sequence 67 (genes listed for only part of it)]
Step 1: D-Galactose <=> alpha-D-Galactose (R10619, EC 5.1.3.3). Catalysed by aldose 1-epimerase: EGM87_08415, EGM87_09805, EGM87_18625.
Step 2: alpha-D-Galactose <=> alpha-D-Galactose 1-phosphate. Reaction R01092.
Step 3: alpha-D-Galactose 1-phosphate + UDP-glucose <=> UDP-alpha-D-galactose + D-Glucose 1-phosphate. Reaction R00955.
Step 4: UDP-alpha-D-galactose <=> UDP-glucose. UDP-glucose <=> UDP-alpha-D-galactose (R00291, EC 5.1.3.2). Catalysed by UDP-glucose 4-epimerase: galE (EGM87_07585).

[Reaction sequence 68 (genes listed for only part of it)]
Step 1: GDP-mannose <=> GDP-4-dehydro-6-deoxy-D-mannose. Reaction R00888.
Step 2: GDP-4-dehydro-6-deoxy-D-mannose <=> GDP-6-deoxy-D-mannose. GDP-6-deoxy-D-mannose + NAD+ <=> GDP-4-dehydro-6-deoxy-D-mannose + NADH + H+ (R03397, EC 1.1.1.281). Catalysed by GDP-4-dehydro-6-deoxy-D-mannose reductase: EGM87_12005. Alternatively: GDP-6-deoxy-D-mannose + NADP+ <=> GDP-4-dehydro-6-deoxy-D-mannose + NADPH + H+ (R03399, EC 1.1.1.281). Catalysed by GDP-4-dehydro-6-deoxy-D-mannose reductase: EGM87_12005.

[Further reactions]
* 3-Hydroxypropionyl-CoA <=> Propenoyl-CoA. 3-Hydroxypropionyl-CoA <=> Propenoyl-CoA + H2O (R03045, EC 4.2.1.17). Catalysed by 3-hydroxyacyl-CoA dehydrogenase / enoyl-CoA hydratase / 3-hydroxybutyryl-CoA epimerase: EGM87_05435, EGM87_07580.
* 4-Hydroxy-2-oxopentanoate <=> Pyruvate + Acetaldehyde. Acetaldehyde + Pyruvate <=> 4-Hydroxy-2-oxopentanoate (R00750, EC 4.1.3.39). Catalysed by 4-hydroxy 2-oxovalerate aldolase: dmpG (EGM87_21520).
* Acetaldehyde <=> Acetyl-CoA. Acetaldehyde + CoA + NAD+ <=> Acetyl-CoA + NADH + H+ (R00228, EC 1.2.1.10). Catalysed by acetaldehyde dehydrogenase: EGM87_21515.
* 2-Oxoglutarate <=> L-Glutamate. L-Glutamate + NADP+ + H2O <=> 2-Oxoglutarate + Ammonia + NADPH + H+ (R00248, EC 1.4.1.13). Catalysed by glutamate synthase (NADPH) large chain: gltB (EGM87_15780); glutamate synthase (NADPH) small chain: EGM87_15790.
* 6-(Hydroxymethyl)-7,8-dihydropterin <=> 6-Hydroxymethyl-7,8-dihydropterin diphosphate. ATP + 6-(Hydroxymethyl)-7,8-dihydropterin <=> AMP + 6-Hydroxymethyl-7,8-dihydropterin diphosphate (R03503, EC 2.7.6.3). Catalysed by 2-amino-4-hydroxy-6-hydroxymethyldihydropteridine diphosphokinase: folK (EGM87_04140).
* 6-(Hydroxymethyl)-7,8-dihydropterin <=> Dihydropteroate. 6-(Hydroxymethyl)-7,8-dihydropterin + 4-Aminobenzoate <=> Dihydropteroate + H2O (R03066, EC 2.5.1.15). Catalysed by dihydropteroate synthase: folP (EGM87_00435).
* 6-Hydroxymethyl-7,8-dihydropterin diphosphate <=> Dihydropteroate. 6-Hydroxymethyl-7,8-dihydropterin diphosphate + 4-Aminobenzoate <=> Diphosphate + Dihydropteroate (R03067, EC 2.5.1.15). Catalysed by dihydropteroate synthase: folP.
* Dihydropteroate <=> Dihydrofolate. ATP + Dihydropteroate + L-Glutamate <=> ADP + Orthophosphate + Dihydrofolate (R02237, EC 6.3.2.12, 6.3.2.17). Catalysed by dihydrofolate synthase / folylpolyglutamate synthase: EGM87_04410.
* 5-Methylthio-D-ribose <=> S-Methyl-5-thio-D-ribose 1-phosphate. ATP + 5-Methylthio-D-ribose <=> ADP + S-Methyl-5-thio-D-ribose 1-phosphate (R04143, EC 2.7.1.100). Catalysed by 5-methylthioribose kinase: mtnK (EGM87_18990).
* 5'-Methylthioadenosine <=> S-Methyl-5-thio-D-ribose 1-phosphate. 5'-Methylthioadenosine + Orthophosphate <=> Adenine + S-Methyl-5-thio-D-ribose 1-phosphate (R01402, EC 2.4.2.28). Catalysed by purine-nucleoside/S-methyl-5'-thioadenosine phosphorylase / adenosine deaminase: pgeF.
* S-Methyl-5-thio-D-ribose 1-phosphate <=> S-Methyl-5-thio-D-ribulose 1-phosphate (R04420, EC 5.3.1.23). Catalysed by methylthioribose-1-phosphate isomerase: mtnA (EGM87_18995).
* 2,3-Diketo-5-methylthiopentyl-1-phosphate <=> 1,2-Dihydroxy-5-(methylthio)pent-1-en-3-one. 2,3-Diketo-5-methylthiopentyl-1-phosphate + H2O <=> 1,2-Dihydroxy-5-(methylthio)pent-1-en-3-one + Orthophosphate (R07395, EC 3.1.3.77). Catalysed by enolase-phosphatase E1: mtnC (EGM87_18985).
* Cobalt-sirohydrochlorin <=> Cobalt-factor III. Cobalt-sirohydrochlorin + S-Adenosyl-L-methionine <=> Cobalt-factor III + S-Adenosyl-L-homocysteine (R05808, EC 2.1.1.151). Catalysed by precorrin-2/cobalt-factor-2 C20-methyltransferase: cobI.
* Cobalt-factor III <=> Cobalt-precorrin 4. S-Adenosyl-L-methionine + Cobalt-factor III + Reduced acceptor <=> S-Adenosyl-L-homocysteine + Cobalt-precorrin 4 + Acceptor (R11580, EC 2.1.1.272). Catalysed by precorrin-3B C17-methyltransferase / cobalt-factor III methyltransferase: cobJ.
* Cobalt-precorrin 4 <=> Cobalt-precorrin 5A. Cobalt-precorrin 4 + S-Adenosyl-L-methionine <=> Cobalt-precorrin 5A + S-Adenosyl-L-homocysteine (R05810, EC 2.1.1.271). Catalysed by precorrin-4/cobalt-precorrin-4 C11-methyltransferase: cobM.
* Cobalt-dihydro-precorrin 6 <=> Cobalt-precorrin 7. Cobalt-dihydro-precorrin 6 + S-Adenosyl-L-methionine <=> Cobalt-precorrin 7 + S-Adenosyl-L-homocysteine + CO2 (R07774, EC 2.1.1.196). Catalysed by precorrin-6B C5,15-methyltransferase / cobalt-precorrin-6B C5,C15-methyltransferase: cbiE.
* Cobalt-precorrin 7 <=> Cobalt-precorrin 8. Cobalt-precorrin 7 + S-Adenosyl-L-methionine <=> Cobalt-precorrin 8 + S-Adenosyl-L-homocysteine (R07775, EC 2.1.1.289). Catalysed by precorrin-6B C5,15-methyltransferase / cobalt-precorrin-6B C5,C15-methyltransferase: cbiE.
* Cobalt-precorrin 8 <=> Cobyrinate (R05814, EC 5.4.99.60). Catalysed by precorrin-8X/cobalt-precorrin-8 methylmutase: EGM87_19620.
* Phosphoenolpyruvate <=> Pyruvate. ATP + Pyruvate <=> ADP + Phosphoenolpyruvate (R00200, EC 2.7.1.40). Catalysed by pyruvate kinase: pyk (EGM87_13015).
* 5-Oxopentanoate <=> Glutarate. 5-Oxopentanoate + NAD+ + H2O <=> Glutarate + NADH + H+ (R02401, EC 1.2.1.20). Catalysed by succinate-semialdehyde dehydrogenase / glutarate-semialdehyde dehydrogenase: EGM87_18890, EGM87_20665.
* Hydroxypyruvate <=> D-Glycerate. D-Glycerate + NAD+ <=> Hydroxypyruvate + NADH + H+ (R01388, EC 1.1.1.26, 1.1.1.81). Catalysed by glyoxylate reductase: EGM87_08015; glyoxylate/hydroxypyruvate reductase: EGM87_11560.

This pathway is Metabolic pathways - Sphingobium sp. RSMS.
KEGG pathway sprs01100
